One subsystem of 376_genome (pavan-kumar-s/community_modelling), a genome-scale metabolic model of an organism or community that the file does not name: 4 reactions and 3 genes.

reaction | equation | compartment | EC | gene rule | PMID
(1R,6R)-6-hydroxy-2-succinylcyclohexa-2,4-diene-1-carboxylate hydrolyase (2-succinylbenzoate-forming) | SHCHC => H2O + Succinylbenzoate | cytosol | 4.2.1.113 | NODE_2_335717_334755 | -
O-Succinylbenzoyl-CoA 1,4-dihydroxy-2-naphthoate-lyase | Succinylbenzoyl-CoA => CoA + 1-4-Dihydroxy-2-naphthoate | cytosol | 4.1.3.36 | NODE_2_336620_335814 | -
4-(2-carboxyphenyl)-4-oxobutanoyl-CoA dehydratase (cyclizing) | H+ + Succinylbenzoyl-CoA => H2O + 1,4-Dihydroxy-2-naphthoyl-CoA | cytosol | 4.1.3.36 | NODE_2_336620_335814 | -
2-succinyl-5-enolpyruvyl-6-hydroxy-3-cyclohexene-1-carboxylate synthase | H+ + 2-Oxoglutarate + Isochorismate => CO2 + 2-Succinyl-5-enolpyruvyl-6-hydroxy-3-cyclohexene-1-carboxylate | cytosol | 2.2.1.9 | NODE_2_338285_336645 | -

Subsystem: 2-carboxy-1,4-naphthoquinol biosynthesis